Reactions with no subsystem in an organism or community that the file does not name (part 2 of 3)
Subsystem of CG (cumbof/muODE), a genome-scale metabolic model of an organism or community that the file does not name. It holds 419 reactions and 225 genes.

128. ferrichrome transport via ABC system (rxn05188_c0)
   H2O [cytosol] + ATP [cytosol] + Ferrichrome [extracellular space] → Phosphate [cytosol] + H+ [cytosol] + ADP [cytosol] + Ferrichrome [cytosol]

129. ATP phosphohydrolase (ferric-ion-transporting) (rxn05195_c0), EC 3.6.3.30, 7.2.2.e
   H2O [cytosol] + ATP [cytosol] + fe3 [extracellular space] → Phosphate [cytosol] + H+ [cytosol] + ADP [cytosol] + fe3 [cytosol]
   Genes: CP102272_1_1389 or CP102272_1_1397 or CP102272_1_1935 or CP102272_1_2332 or CP102272_1_2971 or CP102272_1_3204 or CP102272_1_4427 or CP102272_1_4525 or CP102272_1_5317 or CP102272_1_5462 or CP102272_1_5491 or CP102272_1_8

130. Uracil permease (rxn05197_c0), EC 2.A.40.-.-
   H+ [extracellular space] + Uracil [extracellular space] ⇌ H+ [cytosol] + Uracil [cytosol]
   Genes: CP102272_1_568

131. transport of uracil [extraorganism-cytosol](secondary symport) (rxn12368_c0)
   H+ [extracellular space] + Uracil [periplasm] ⇌ H+ [cytosol] + Uracil [cytosol]
   Genes: CP102272_1_568

132. Transport of cytidine, extracellular (rxn05198_c0)
   H+ [extracellular space] + Cytidine [extracellular space] ⇌ H+ [cytosol] + Cytidine [cytosol]
   Genes: CP102272_1_1159 or CP102272_1_1215 or CP102272_1_1659 or CP102272_1_188 or CP102272_1_2001 or CP102272_1_2752 or CP102272_1_2857 or CP102272_1_2966 or CP102272_1_2968 or CP102272_1_3161 or CP102272_1_3306 or CP102272_1_3421 or CP102272_1_396 or CP102272_1_3974 or CP102272_1_4007 or CP102272_1_4150 or CP102272_1_4194 or CP102272_1_4895 or CP102272_1_5039 or CP102272_1_5125 or CP102272_1_5221 or CP102272_1_5370 or CP102272_1_660

133. cytidine transport in via sodium symport (rxn10857_c0)
   Cytidine [extracellular space] + Na+ [extracellular space] ⇌ Cytidine [cytosol] + Na+ [cytosol]
   Genes: CP102272_1_1159 or CP102272_1_1215 or CP102272_1_1659 or CP102272_1_188 or CP102272_1_2001 or CP102272_1_2752 or CP102272_1_2857 or CP102272_1_2966 or CP102272_1_2968 or CP102272_1_3161 or CP102272_1_3306 or CP102272_1_3421 or CP102272_1_396 or CP102272_1_3974 or CP102272_1_4007 or CP102272_1_4150 or CP102272_1_4194 or CP102272_1_4895 or CP102272_1_5039 or CP102272_1_5125 or CP102272_1_5221 or CP102272_1_5370 or CP102272_1_660

134. Xanthine ion-coupled transport (rxn05202_c0), EC 2.A.40.-.-
   H+ [extracellular space] + XAN [extracellular space] ⇌ H+ [cytosol] + XAN [cytosol]
   Genes: CP102272_1_3994

135. transport of xanthine [extraorganism-cytosol](secondary symport) (rxn12440_c0)
   H+ [extracellular space] + XAN [periplasm] ⇌ H+ [cytosol] + XAN [cytosol]
   Genes: CP102272_1_3994

136. hypoxanthine:NAD+ oxidoreductase (rxn01297_c0), EC 1.17.1.4
   H2O + NAD + HYXN ⇌ H+ + NADH + XAN  (cytosol)

137. Na+/malate symporter (rxn05207_c0)
   L-Malate [extracellular space] + 2 Na+ [extracellular space] ⇌ L-Malate [cytosol] + 2 Na+ [cytosol]
   Genes: CP102272_1_1206 or CP102272_1_1631 or CP102272_1_1889 or CP102272_1_2046 or CP102272_1_2062 or CP102272_1_2658 or CP102272_1_2982 or CP102272_1_3142 or CP102272_1_358 or CP102272_1_4612 or CP102272_1_5110 or CP102272_1_5185 or CP102272_1_5189 or CP102272_1_997

138. Maltose permease MAL31 (rxn05605_c0), EC 2.A.56.-.-
   2 H+ [extracellular space] + L-Malate [extracellular space] ⇌ 2 H+ [cytosol] + L-Malate [cytosol]
   Genes: CP102272_1_1206 or CP102272_1_1631 or CP102272_1_1889 or CP102272_1_2046 or CP102272_1_2062 or CP102272_1_2658 or CP102272_1_2982 or CP102272_1_3142 or CP102272_1_358 or CP102272_1_4612 or CP102272_1_5110 or CP102272_1_5185 or CP102272_1_5189 or CP102272_1_997

139. transport of malate [extraorganism-cytosol](secondary symport) TDT family (rxn12446_c0)
   H+ [extracellular space] + L-Malate [periplasm] ⇌ H+ [cytosol] + L-Malate [cytosol]
   Genes: CP102272_1_1206 or CP102272_1_1631 or CP102272_1_1889 or CP102272_1_2046 or CP102272_1_2062 or CP102272_1_2658 or CP102272_1_2982 or CP102272_1_3142 or CP102272_1_358 or CP102272_1_4612 or CP102272_1_5110 or CP102272_1_5185 or CP102272_1_5189 or CP102272_1_997

140. phosphate Na+ symporter (rxn05210_c0)
   Phosphate [extracellular space] + 2 Na+ [extracellular space] ⇌ Phosphate [cytosol] + 2 Na+ [cytosol]
   Genes: CP102272_1_2983

141. Transport of citrate, extracellular (rxn05211_c0), EC 2.A.1.6.-
   3 H+ [extracellular space] + Citrate [extracellular space] ⇌ 3 H+ [cytosol] + Citrate [cytosol]
   Genes: CP102272_1_1197 or CP102272_1_1624 or CP102272_1_1635 or CP102272_1_1889 or CP102272_1_2360 or CP102272_1_3010 or CP102272_1_3375 or CP102272_1_3640 or CP102272_1_3846 or CP102272_1_442 or CP102272_1_482 or CP102272_1_5429 or CP102272_1_5452 or CP102272_1_5479 or CP102272_1_603 or CP102272_1_623

142. transport of citrate [extraorganism-cytosol](secondary symport) (rxn12371_c0)
   H+ [extracellular space] + Citrate [periplasm] ⇌ H+ [cytosol] + Citrate [cytosol]
   Genes: CP102272_1_1197 or CP102272_1_1624 or CP102272_1_1635 or CP102272_1_1889 or CP102272_1_2360 or CP102272_1_3010 or CP102272_1_3375 or CP102272_1_3640 or CP102272_1_3846 or CP102272_1_442 or CP102272_1_482 or CP102272_1_5429 or CP102272_1_5452 or CP102272_1_5479 or CP102272_1_603 or CP102272_1_623

143. Biotin ABC transporter (rxn05223_c0)
   H2O [cytosol] + ATP [cytosol] + BIOT [extracellular space] → Phosphate [cytosol] + H+ [cytosol] + ADP [cytosol] + BIOT [cytosol]

144. D-glucose transport via PEP:Pyr PTS (rxn05226_c0)
   Phosphoenolpyruvate [cytosol] + D-Glucose [extracellular space] → Pyruvate [cytosol] + D-glucose-6-phosphate [cytosol]
   Genes: CP102272_1_1108 or CP102272_1_2556 or CP102272_1_2662 or CP102272_1_435 or CP102272_1_5513

145. Pantothenate reversible transport via proton symport (rxn05308_c0)
   H+ [extracellular space] + PAN [extracellular space] ⇌ H+ [cytosol] + PAN [cytosol]
   Genes: CP102272_1_3081

146. Pantothenate sodium symporter (periplasm) (rxn09165_c0)
   Na+ [extracellular space] + PAN [extracellular space] ⇌ Na+ [cytosol] + PAN [cytosol]
   Genes: CP102272_1_3081

147. Inorganic phosphate transporter (rxn05312_c0), EC 2.A.20.-.-
   Phosphate [extracellular space] + 2 H+ [extracellular space] ⇌ Phosphate [cytosol] + 2 H+ [cytosol]
   Genes: CP102272_1_2983

148. INSt2r (rxn05316_c0)
   H+ [extracellular space] + Inosine [extracellular space] ⇌ H+ [cytosol] + Inosine [cytosol]
   Genes: CP102272_1_1159 or CP102272_1_1215 or CP102272_1_1659 or CP102272_1_188 or CP102272_1_2001 or CP102272_1_2752 or CP102272_1_2857 or CP102272_1_2966 or CP102272_1_3161 or CP102272_1_3306 or CP102272_1_3421 or CP102272_1_3974 or CP102272_1_4007 or CP102272_1_4150 or CP102272_1_4194 or CP102272_1_4895 or CP102272_1_5039 or CP102272_1_5125 or CP102272_1_5221 or CP102272_1_5370 or CP102272_1_660

149. transport of inosine [extraorganism-cytosol](secondary symport) (rxn12445_c0)
   H+ [extracellular space] + Inosine [periplasm] ⇌ H+ [cytosol] + Inosine [cytosol]
   Genes: CP102272_1_1159 or CP102272_1_1215 or CP102272_1_1659 or CP102272_1_188 or CP102272_1_2001 or CP102272_1_2752 or CP102272_1_2857 or CP102272_1_2966 or CP102272_1_3161 or CP102272_1_3306 or CP102272_1_3421 or CP102272_1_3974 or CP102272_1_4007 or CP102272_1_4150 or CP102272_1_4194 or CP102272_1_4895 or CP102272_1_5039 or CP102272_1_5125 or CP102272_1_5221 or CP102272_1_5370 or CP102272_1_660

150. ADNt2r (rxn05318_c0)
   H+ [extracellular space] + Adenosine [extracellular space] ⇌ H+ [cytosol] + Adenosine [cytosol]
   Genes: CP102272_1_1159 or CP102272_1_1215 or CP102272_1_1659 or CP102272_1_188 or CP102272_1_2001 or CP102272_1_2752 or CP102272_1_2857 or CP102272_1_2966 or CP102272_1_3161 or CP102272_1_3306 or CP102272_1_3421 or CP102272_1_3974 or CP102272_1_4007 or CP102272_1_4150 or CP102272_1_4194 or CP102272_1_4895 or CP102272_1_5039 or CP102272_1_5125 or CP102272_1_5221 or CP102272_1_5370 or CP102272_1_660

151. transport of adenosine [extraorganism-cytosol](secondary symport) (rxn12381_c0)
   H+ [extracellular space] + Adenosine [periplasm] ⇌ H+ [cytosol] + Adenosine [cytosol]
   Genes: CP102272_1_1159 or CP102272_1_1215 or CP102272_1_1659 or CP102272_1_188 or CP102272_1_2001 or CP102272_1_2752 or CP102272_1_2857 or CP102272_1_2966 or CP102272_1_3161 or CP102272_1_3306 or CP102272_1_3421 or CP102272_1_3974 or CP102272_1_4007 or CP102272_1_4150 or CP102272_1_4194 or CP102272_1_4895 or CP102272_1_5039 or CP102272_1_5125 or CP102272_1_5221 or CP102272_1_5370 or CP102272_1_660

152. N-Acetyl-D-glucosamine transport via PEP:Pyr PTS (rxn05485_c0)
   Phosphoenolpyruvate [cytosol] + N-Acetyl-D-glucosamine [extracellular space] → Pyruvate [cytosol] + N-Acetyl-D-glucosamine 6-phosphate [cytosol]
   Genes: CP102272_1_2556 or CP102272_1_2662 or CP102272_1_435

153. acetate reversible transport via proton symport (rxn05488_c0), EC 2.A.1.13.-
   H+ [extracellular space] + Acetate [extracellular space] ⇌ H+ [cytosol] + Acetate [cytosol]
   Genes: CP102272_1_2249 or CP102272_1_4483 or CP102272_1_4929

154. Na+/Acetate symport (periplasm) (rxn08062_c0)
   Na+ [extracellular space] + Acetate [extracellular space] ⇌ Acetate [cytosol] + Na+ [cytosol]
   Genes: CP102272_1_2249 or CP102272_1_4483 or CP102272_1_4929

155. cellobiose transport via PEP:Pyr PTS (rxn05518_c0)
   Phosphoenolpyruvate [cytosol] + CELB [extracellular space] → Pyruvate [cytosol] + cellobiose 6-phoshate [cytosol]
   Genes: CP102272_1_2054 or CP102272_1_3636

156. D-fructose transport via PEP:Pyr PTS (rxn05560_c0)
   Phosphoenolpyruvate [cytosol] + D-Fructose [extracellular space] → Pyruvate [cytosol] + D-fructose-1-phosphate [cytosol]
   Genes: CP102272_1_2242 or CP102272_1_2254 or CP102272_1_2551 or CP102272_1_2827 or CP102272_1_3636 or CP102272_1_3790 or CP102272_1_3958 or CP102272_1_4184 or CP102272_1_4284 or CP102272_1_4406

157. Proline-specific permease (rxn05564_c0)
   H+ [extracellular space] + GABA [extracellular space] ⇌ H+ [cytosol] + GABA [cytosol]
   Genes: CP102272_1_3272

158. transport of 4-aminobutyrate [extraorganism-cytosol](secondary symport) (rxn12377_c0)
   H+ [extracellular space] + GABA [periplasm] ⇌ H+ [cytosol] + GABA [cytosol]
   Genes: CP102272_1_3272

159. D-glucosamine transport via PEP:Pyr PTS (rxn05569_c0)
   Phosphoenolpyruvate [cytosol] + GLUM [extracellular space] → Pyruvate [cytosol] + D-Glucosamine phosphate [cytosol]
   Genes: CP102272_1_2254 or CP102272_1_2556 or CP102272_1_2662 or CP102272_1_3636 or CP102272_1_4184 or CP102272_1_435 or CP102272_1_506

160. gamma-butyrobetaine transport in via ABC system (rxn05570_c0)
   H2O [cytosol] + ATP [cytosol] + gamma-butyrobetaine [extracellular space] → Phosphate [cytosol] + H+ [cytosol] + ADP [cytosol] + gamma-butyrobetaine [cytosol]
   Genes: CP102272_1_1329 or CP102272_1_840

161. glycine transport in/out via proton symport (rxn05582_c0), EC 2.A.3.1.-
   Glycine [extracellular space] + H+ [extracellular space] ⇌ H+ [cytosol] + Glycine [cytosol]
   Genes: CP102272_1_1329 or CP102272_1_2286 or CP102272_1_844

162. glycine transport in via sodium symport (periplasm) (rxn08661_c0)
   Glycine [extracellular space] + Na+ [extracellular space] ⇌ Glycine [cytosol] + Na+ [cytosol]
   Genes: CP102272_1_1329 or CP102272_1_2286 or CP102272_1_844

163. sulfide-dependent adenosine diphosphate thiazole synthase (rxn45535_c0), EC 2.4.2.59
   NAD + Glycine + H2S → 3 H2O + H+ + Nicotinamide + 2-carboxylate-4-methyl-5-beta-(ethyl adenosine 5-diphosphate) thiazole  (cytosol)

164. RXNQT-4301 (rxn27030_c0)
   H2O + 2-carboxylate-4-methyl-5-beta-(ethyl adenosine 5-diphosphate) thiazole → H+ + CO2 + AMP + 4-Methyl-5--2-phosphoethyl-thiazole  (cytosol)

165. potassium irreversible transport via proton symporter (rxn05595_c0), EC 2.A.37.-.-
   H+ [cytosol] + K+ [extracellular space] ⇌ H+ [extracellular space] + K+ [cytosol]
   Genes: CP102272_1_1841 or CP102272_1_3187

166. maltose transport via PEP:Pyr PTS (rxn05607_c0)
   Phosphoenolpyruvate [cytosol] + Maltose [extracellular space] → Pyruvate [cytosol] + maltose-6-phosphate [cytosol]
   Genes: CP102272_1_2662 or CP102272_1_435 or CP102272_1_5513

167. D-mannose transport via PEP:Pyr PTS (rxn05610_c0)
   Phosphoenolpyruvate [cytosol] + D-Mannose [extracellular space] → Pyruvate [cytosol] + D-mannose-6-phosphate [cytosol]
   Genes: CP102272_1_2254 or CP102272_1_2668 or CP102272_1_3636 or CP102272_1_4184

168. Na(+)-transporting ATPase (rxn05622_c0), EC 3.6.3.7, 7.2.2.1, 7.2.2.3
   H2O [cytosol] + ATP [cytosol] + Na+ [cytosol] → Phosphate [cytosol] + H+ [cytosol] + ADP [cytosol] + Na+ [extracellular space]
   Genes: CP102272_1_170 or CP102272_1_2283 or CP102272_1_3328 or CP102272_1_4112 or CP102272_1_4920 or CP102272_1_4922 or CP102272_1_4927 or CP102272_1_5043 or CP102272_1_5119 or CP102272_1_5305 or CP102272_1_5307 or CP102272_1_925 or CP102272_1_928 or CP102272_1_929

169. propionate transp or t in via proton symp or t (rxn05634_c0), EC 2.A.20.-.-
   H+ [extracellular space] + Propionate [extracellular space] ⇌ H+ [cytosol] + Propionate [cytosol]
   Genes: CP102272_1_2642

170. Na+/Propionate symporter (periplasm) (rxn09171_c0)
   Na+ [extracellular space] + Propionate [extracellular space] ⇌ Propionate [cytosol] + Na+ [cytosol]
   Genes: CP102272_1_2642

171. diphosphate transport in via ABC system (rxn05635_c0)
   H2O [cytosol] + ATP [cytosol] + PPi [extracellular space] → PPi [cytosol] + Phosphate [cytosol] + H+ [cytosol] + ADP [cytosol]
   Genes: CP102272_1_3328 or CP102272_1_4112

172. salicin transport via PEP:Pyr PTS (rxn05647_c0)
   Phosphoenolpyruvate [cytosol] + Salicin [extracellular space] → Pyruvate [cytosol] + Salicin-6P [cytosol]
   Genes: CP102272_1_2054 or CP102272_1_3636

173. sucrose transport via PEP:Pyr PTS (rxn05655_c0)
   Phosphoenolpyruvate [cytosol] + Sucrose [extracellular space] → Pyruvate [cytosol] + 6-Phosphosucrose [cytosol]
   Genes: CP102272_1_2054 or CP102272_1_2254 or CP102272_1_3636 or CP102272_1_4184

174. Xanthosine transport via proton symport (rxn05680_c0)
   H+ [extracellular space] + Xanthosine [extracellular space] ⇌ H+ [cytosol] + Xanthosine [cytosol]
   Genes: CP102272_1_1159 or CP102272_1_1215 or CP102272_1_1659 or CP102272_1_188 or CP102272_1_2001 or CP102272_1_2752 or CP102272_1_2857 or CP102272_1_2966 or CP102272_1_3161 or CP102272_1_3306 or CP102272_1_3421 or CP102272_1_3974 or CP102272_1_4007 or CP102272_1_4150 or CP102272_1_4194 or CP102272_1_4895 or CP102272_1_5039 or CP102272_1_5125 or CP102272_1_5221 or CP102272_1_5370 or CP102272_1_660

175. Butyrate transport via proton symport, reversible (rxn05683_c0)
   H+ [extracellular space] + Butyrate [extracellular space] ⇌ H+ [cytosol] + Butyrate [cytosol]
   Genes: CP102272_1_2642

176. L-fucose transport via proton symport (rxn05691_c0)
   H+ [extracellular space] + L-Fucose [extracellular space] ⇌ H+ [cytosol] + L-Fucose [cytosol]
   Genes: CP102272_1_1159 or CP102272_1_1215 or CP102272_1_1659 or CP102272_1_188 or CP102272_1_2001 or CP102272_1_2752 or CP102272_1_2857 or CP102272_1_2966 or CP102272_1_3161 or CP102272_1_3306 or CP102272_1_3421 or CP102272_1_396 or CP102272_1_3974 or CP102272_1_4007 or CP102272_1_4149 or CP102272_1_4150 or CP102272_1_4151 or CP102272_1_4194 or CP102272_1_4895 or CP102272_1_5039 or CP102272_1_506 or CP102272_1_5125 or CP102272_1_5221 or CP102272_1_5370 or CP102272_1_660

177. L-alanine transport via ABC system (periplasm) (rxn08097_c0), EC 3.6.3.22
   H2O [cytosol] + ATP [cytosol] + L-Alanine [extracellular space] → Phosphate [cytosol] + H+ [cytosol] + ADP [cytosol] + L-Alanine [cytosol]
   Genes: CP102272_1_1416 or CP102272_1_2879 or CP102272_1_2987 or CP102272_1_4314 or CP102272_1_5150 or CP102272_1_577

178. Chloride/proton antiport (rxn08233_c0)
   H+ [cytosol] + 2 Cl- [extracellular space] ⇌ H+ [extracellular space] + 2 Cl- [cytosol]

179. L-carnitine outward transport (H+ antiport) (rxn08262_c0)
   H+ [extracellular space] + Carnitine [extracellular space] ⇌ H+ [cytosol] + Carnitine [cytosol]
   Genes: CP102272_1_1329

180. transport of l-carnitine [extraorganism-cytosol](secondary symport) (rxn12364_c0)
   H+ [extracellular space] + Carnitine [periplasm] ⇌ H+ [cytosol] + Carnitine [cytosol]
   Genes: CP102272_1_1329

181. Cyanate transport via proton symport (periplasm) (rxn08278_c0)
   H+ [extracellular space] + Cyanate [extracellular space] ⇌ H+ [cytosol] + Cyanate [cytosol]
   Genes: CP102272_1_3314 or CP102272_1_5054

182. D-lactate transport via proton symport (periplasm) (rxn08350_c0)
   H+ [extracellular space] + D-Lactate [extracellular space] ⇌ H+ [cytosol] + D-Lactate [cytosol]
   Genes: CP102272_1_1631 or CP102272_1_1889 or CP102272_1_2046 or CP102272_1_3142 or CP102272_1_442

183. transport of d-lactate [extraorganism-cytosol](secondary symport) (rxn12366_c0)
   H+ [extracellular space] + D-Lactate [periplasm] ⇌ H+ [cytosol] + D-Lactate [cytosol]
   Genes: CP102272_1_1631 or CP102272_1_1889 or CP102272_1_2046 or CP102272_1_3142 or CP102272_1_442

184. Fructose transport via PEP:Pyr PTS (f6p generating) (periplasm) (rxn08535_c0)
   Phosphoenolpyruvate [cytosol] + D-Fructose [extracellular space] → Pyruvate [cytosol] + D-fructose-6-phosphate [cytosol]
   Genes: CP102272_1_2242 or CP102272_1_2254 or CP102272_1_2551 or CP102272_1_2827 or CP102272_1_3636 or CP102272_1_3790 or CP102272_1_3958 or CP102272_1_4184 or CP102272_1_4284 or CP102272_1_4406

185. D-galactonate transport via proton symport (periplasm) (rxn08578_c0)
   H+ [extracellular space] + D-Galactonate [extracellular space] ⇌ H+ [cytosol] + D-Galactonate [cytosol]
   Genes: CP102272_1_1206 or CP102272_1_358 or CP102272_1_387 or CP102272_1_5110 or CP102272_1_5185 or CP102272_1_5189 or CP102272_1_997

186. Mercury (Hg+2) ABC transporter (periplasm) (rxn08715_c0)
   H2O [cytosol] + ATP [cytosol] + Hg2+ [cytosol] → Phosphate [cytosol] + H+ [cytosol] + ADP [cytosol] + Hg2+ [extracellular space]
   Genes: CP102272_1_2417 or CP102272_1_2971 or CP102272_1_3204 or CP102272_1_5317

187. K(+)-importing ATPase (rxn08762_c0), EC 3.6.3.10, 3.6.3.12, 7.2.2.d
   H2O [cytosol] + ATP [cytosol] + K+ [extracellular space] → Phosphate [cytosol] + H+ [cytosol] + ADP [cytosol] + K+ [cytosol]
   Genes: CP102272_1_170 or CP102272_1_4953 or CP102272_1_4954 or CP102272_1_5043 or CP102272_1_5119

188. maltotetraose transport via ABC system (periplasm) (rxn08877_c0), EC 3.6.3.18, 7.5.2.1
   H2O [cytosol] + ATP [cytosol] + Maltotetraose [extracellular space] → Phosphate [cytosol] + H+ [cytosol] + ADP [cytosol] + Maltotetraose [cytosol]
   Genes: CP102272_1_1935 or CP102272_1_3669 or CP102272_1_3867 or CP102272_1_3913 or CP102272_1_4427 or CP102272_1_4473 or CP102272_1_4523 or CP102272_1_4525 or CP102272_1_4739 or CP102272_1_4900 or CP102272_1_5247 or CP102272_1_5442 or CP102272_1_654 or CP102272_1_8 or CP102272_1_914

189. magnesium (Mg+2) transport in/out via proton antiport (periplasm) (rxn08921_c0)
   2 H+ [cytosol] + Mg [extracellular space] ⇌ 2 H+ [extracellular space] + Mg [cytosol]
   Genes: CP102272_1_3357 or CP102272_1_3696 or CP102272_1_407

190. Mg2+-importing ATPase (rxn08924_c0), EC 3.6.3.2, 7.2.2.m
   H2O [cytosol] + ATP [cytosol] + Mg [extracellular space] → Phosphate [cytosol] + H+ [cytosol] + ADP [cytosol] + Mg [cytosol]
   Genes: CP102272_1_170 or CP102272_1_5043 or CP102272_1_5119

191. maltose transport in via proton symport (rxn09673_c0)
   Maltose [extracellular space] + H+ [extracellular space] ⇌ H+ [cytosol] + Maltose [cytosol]
   Genes: CP102272_1_1935 or CP102272_1_3047 or CP102272_1_3669 or CP102272_1_3867 or CP102272_1_3913 or CP102272_1_4427 or CP102272_1_4473 or CP102272_1_4523 or CP102272_1_4739 or CP102272_1_4900 or CP102272_1_4918 or CP102272_1_5247 or CP102272_1_5442 or CP102272_1_5491 or CP102272_1_654 or CP102272_1_8 or CP102272_1_914

192. Lead (Pb+2) ABC transporter (rxn10344_c0)
   H2O [cytosol] + ATP [cytosol] + Pb [cytosol] → Phosphate [cytosol] + H+ [cytosol] + ADP [cytosol] + Pb [extracellular space]
   Genes: CP102272_1_2417 or CP102272_1_2971 or CP102272_1_3204 or CP102272_1_5317

193. H+/K+ gastric/non-gastric P-ATPase and ABC ATPase (rxn10558_c0)
   H2O [cytosol] + ATP [cytosol] + K+ [extracellular space] → Phosphate [cytosol] + ADP [cytosol] + H+ [extracellular space] + K+ [cytosol]
   Genes: CP102272_1_170 or CP102272_1_4953 or CP102272_1_4954 or CP102272_1_5043 or CP102272_1_5119

194. Na+/K+-exchanging ATPase (rxn10578_c0)
   H2O [cytosol] + ATP [cytosol] + Na+ [cytosol] + K+ [extracellular space] → Phosphate [cytosol] + H+ [cytosol] + ADP [cytosol] + Na+ [extracellular space] + K+ [cytosol]
   Genes: CP102272_1_170 or CP102272_1_4953 or CP102272_1_4954 or CP102272_1_5043 or CP102272_1_5119

195. potassium sodium antiporter (rxn10820_c0)
   Na+ [extracellular space] + K+ [cytosol] ⇌ Na+ [cytosol] + K+ [extracellular space]
   Genes: CP102272_1_1841 or CP102272_1_3187

196. L-arabinose transport via ABC system (rxn10822_c0)
   H2O [cytosol] + ATP [cytosol] + D-Arabinose [extracellular space] → Phosphate [cytosol] + H+ [cytosol] + ADP [cytosol] + D-Arabinose [cytosol]
   Genes: CP102272_1_1159 or CP102272_1_1215 or CP102272_1_1659 or CP102272_1_188 or CP102272_1_1935 or CP102272_1_2001 or CP102272_1_2752 or CP102272_1_2853 or CP102272_1_2857 or CP102272_1_2966 or CP102272_1_3306 or CP102272_1_3421 or CP102272_1_3669 or CP102272_1_3867 or CP102272_1_3913 or CP102272_1_396 or CP102272_1_3974 or CP102272_1_4007 or CP102272_1_4149 or CP102272_1_4150 or CP102272_1_4151 or CP102272_1_4194 or CP102272_1_4427 or CP102272_1_4473 or CP102272_1_4523 or CP102272_1_4525 or CP102272_1_4739 or CP102272_1_4895 or CP102272_1_4900 or CP102272_1_5039 or CP102272_1_5125 or CP102272_1_5221 or CP102272_1_5370 or CP102272_1_5442 or CP102272_1_5491 or CP102272_1_660 or CP102272_1_8 or CP102272_1_914

197. CoA transporter (rxn10832_c0)
   CoA [extracellular space] ⇌ CoA [cytosol]

198. ATP phosphohydrolase (polar-amino-acid-importing) (rxn10862_c0), EC 3.6.3.21
   H2O [cytosol] + ATP [cytosol] + Glycine [extracellular space] → Phosphate [cytosol] + H+ [cytosol] + ADP [cytosol] + Glycine [cytosol]

199. Lactose transport via PEP:Pyr PTS (rxn10865_c0)
   Phosphoenolpyruvate [cytosol] + LACT [extracellular space] → Pyruvate [cytosol] + Lactose-6-phosphate [cytosol]
   Genes: CP102272_1_1177

200. ATP phosphohydrolase (polar-amino-acid-importing) (rxn10883_c0), EC 3.6.3.21
   H2O [cytosol] + ATP [cytosol] + L-Serine [extracellular space] → Phosphate [cytosol] + H+ [cytosol] + ADP [cytosol] + L-Serine [cytosol]
   Genes: CP102272_1_1416 or CP102272_1_2879 or CP102272_1_2987 or CP102272_1_4314 or CP102272_1_5150 or CP102272_1_577

201. L-serine via sodium symport (periplasm) (rxn09247_c0)
   Na+ [extracellular space] + L-Serine [extracellular space] ⇌ L-Serine [cytosol] + Na+ [cytosol]

202. rxn11140 (rxn11140_c0)
   H2O [cytosol] + ATP [cytosol] + Maltodextrin [extracellular space] → Phosphate [cytosol] + H+ [cytosol] + ADP [cytosol] + Maltodextrin [cytosol]
   Genes: CP102272_1_1935 or CP102272_1_3669 or CP102272_1_3867 or CP102272_1_3913 or CP102272_1_4427 or CP102272_1_4473 or CP102272_1_4525 or CP102272_1_4739 or CP102272_1_4900 or CP102272_1_5247 or CP102272_1_5442

203. phosphate ABC transporter permease protein (rxn11268_c0)
   PPi [cytosol] + 3 H+ [cytosol] → 3 H+ [extracellular space] + PPi [extracellular space]
   Genes: CP102272_1_3328 or CP102272_1_4112

204. transport of lactate [extraorganism-cytosol](secondary symport) (rxn12365_c0)
   H+ [extracellular space] + L-Lactate [periplasm] ⇌ H+ [cytosol] + L-Lactate [cytosol]
   Genes: CP102272_1_1631 or CP102272_1_1889 or CP102272_1_2046 or CP102272_1_3142 or CP102272_1_442

205. L-lactate reversible transport via proton symport (rxn05602_c0)
   H+ [extracellular space] + L-Lactate [extracellular space] ⇌ H+ [cytosol] + L-Lactate [cytosol]
   Genes: CP102272_1_1631 or CP102272_1_1889 or CP102272_1_2046 or CP102272_1_3142 or CP102272_1_442

206. L-lactate transport out via proton antiport (rxn10818_c0)
   L-Lactate [cytosol] + H+ [extracellular space] → H+ [cytosol] + L-Lactate [extracellular space]
   Genes: CP102272_1_1631 or CP102272_1_1889 or CP102272_1_2046 or CP102272_1_3142 or CP102272_1_442

207. transport of fumarate [extraorganism-cytosol](secondary symport) (rxn12423_c0)
   H+ [extracellular space] + Fumarate [periplasm] ⇌ H+ [cytosol] + Fumarate [cytosol]
   Genes: CP102272_1_1206 or CP102272_1_2062 or CP102272_1_2982 or CP102272_1_358 or CP102272_1_4612 or CP102272_1_5110 or CP102272_1_5185 or CP102272_1_5189 or CP102272_1_997

208. Transport of dicarboxylates, extracellular (rxn05561_c0), EC 2.A.56.-.-
   2 H+ [extracellular space] + Fumarate [extracellular space] ⇌ 2 H+ [cytosol] + Fumarate [cytosol]
   Genes: CP102272_1_1206 or CP102272_1_2062 or CP102272_1_2982 or CP102272_1_358 or CP102272_1_4612 or CP102272_1_5110 or CP102272_1_5185 or CP102272_1_5189 or CP102272_1_997

209. FUMt3 (rxn10901_c0)
   Fumarate [cytosol] + H+ [extracellular space] → H+ [cytosol] + Fumarate [extracellular space]
   Genes: CP102272_1_1206 or CP102272_1_2062 or CP102272_1_2982 or CP102272_1_358 or CP102272_1_4612 or CP102272_1_5110 or CP102272_1_5185 or CP102272_1_5189 or CP102272_1_997

210. fumarate reductase (rxn08528_c0), EC 1.3.5.1
   Fumarate + 2-Demethylmenaquinol 8 → Succinate + 2-Demethylmenaquinone 8  (cytosol)

211. Transport of succinate, extracellular (rxn05654_c0), EC 2.A.56.-.-
   2 H+ [extracellular space] + Succinate [extracellular space] ⇌ 2 H+ [cytosol] + Succinate [cytosol]
   Genes: CP102272_1_1206 or CP102272_1_2062 or CP102272_1_2982 or CP102272_1_358 or CP102272_1_4612 or CP102272_1_5110 or CP102272_1_5185 or CP102272_1_5189 or CP102272_1_997

212. succinate transport out via proton antiport (periplasm) (rxn09270_c0)
   Succinate [cytosol] + H+ [extracellular space] → H+ [cytosol] + Succinate [extracellular space]
   Genes: CP102272_1_1206 or CP102272_1_2062 or CP102272_1_2982 or CP102272_1_358 or CP102272_1_4612 or CP102272_1_5110 or CP102272_1_5185 or CP102272_1_5189 or CP102272_1_997

213. rxn03868 (rxn03868_c0), EC 2.8.3.15
   H+ + Succinyl-CoA + Benzylsuccinate ⇌ Succinate + Benzylsuccinyl-CoA  (cytosol)

214. protoporphyrinogen oxidase (anaerobic) (rxn09180_c0), EC 1.3.3.4
   3 Fumarate + ProtoporphyrinogenIX → 3 Succinate + Protoporphyrin  (cytosol)

215. protoheme ferro-lyase (protoporphyrin-forming) (rxn00224_c0), EC 4.99.1.1
   Fe2+ + Protoporphyrin ⇌ 2 H+ + Heme  (cytosol)

216. heme-transporting ATPase (rxn09115_c0), EC 3.6.3.41
   H2O [cytosol] + ATP [cytosol] + Heme [cytosol] → Phosphate [cytosol] + H+ [cytosol] + ADP [cytosol] + Heme [extracellular space]
   Genes: CP102272_1_1805 or CP102272_1_2262 or CP102272_1_2330 or CP102272_1_270

217. Heme transport via ABC system (rxn05148_c0)
   H2O [cytosol] + ATP [cytosol] + Heme [extracellular space] → Phosphate [cytosol] + H+ [cytosol] + ADP [cytosol] + Heme [cytosol]
   Genes: CP102272_1_1805 or CP102272_1_2262 or CP102272_1_2330 or CP102272_1_270

218. protoporphyrinogen oxidase anaerobic (rxn13893_c0)
   3 Menaquinone 8 + ProtoporphyrinogenIX ⇌ 3 Menaquinol 8 + Protoporphyrin  (cytosol)

219. transport of l-tyrosine [extraorganism-cytosol](secondary symport) (rxn12459_c0)
   H+ [extracellular space] + L-Tyrosine [periplasm] ⇌ H+ [cytosol] + L-Tyrosine [cytosol]
   Genes: CP102272_1_2046 or CP102272_1_3142 or CP102272_1_5351

220. TYRt6 (rxn05301_c0), EC 2.A.3.1.-
   H+ [extracellular space] + L-Tyrosine [extracellular space] ⇌ H+ [cytosol] + L-Tyrosine [cytosol]
   Genes: CP102272_1_2046 or CP102272_1_3142 or CP102272_1_5351

221. L-tyrosine transport in via proton antiport (vacuolar) (rxn13411_c0)
   L-Tyrosine [cytosol] + H+ [extracellular space] → H+ [cytosol] + L-Tyrosine [extracellular space]
   Genes: CP102272_1_2046 or CP102272_1_3142 or CP102272_1_5351

222. transport of fe+2 [extraorganism-cytosol](secondary symport) (rxn12504_c0)
   H+ [extracellular space] + Fe2+ [periplasm] → H+ [cytosol] + Fe2+ [cytosol]
   Genes: CP102272_1_3357

223. Transport of Fe2+ (rxn08473_c0)
   H+ [extracellular space] + Fe2+ [extracellular space] ⇌ H+ [cytosol] + Fe2+ [cytosol]
   Genes: CP102272_1_3357

224. iron (Fe+2) transport out via proton antiport (periplasm) (rxn08474_c0)
   H+ [extracellular space] + Fe2+ [cytosol] → H+ [cytosol] + Fe2+ [extracellular space]
   Genes: CP102272_1_3357

225. iron (II) transport via ABC system (rxn05555_c0)
   H2O [cytosol] + ATP [cytosol] + Fe2+ [extracellular space] → Phosphate [cytosol] + H+ [cytosol] + ADP [cytosol] + Fe2+ [cytosol]
   Genes: CP102272_1_1389 or CP102272_1_1397 or CP102272_1_1935 or CP102272_1_2332 or CP102272_1_2971 or CP102272_1_3204 or CP102272_1_4427 or CP102272_1_4525 or CP102272_1_5317 or CP102272_1_5462 or CP102272_1_5491 or CP102272_1_8

226. S-Adenosyl-L-methionine:uroporphyrin-III C-methyltransferase (rxn02056_c0), EC 4.99.1.4
   Fe2+ + Sirohydrochlorin → 2 H+ + Siroheme  (cytosol)

227. Itaconate transport via proton symport (rxn12562_c0)
   2 H+ [extracellular space] + Itaconate [extracellular space] ⇌ 2 H+ [cytosol] + Itaconate [cytosol]
   Genes: CP102272_1_1206 or CP102272_1_2062 or CP102272_1_2982 or CP102272_1_358 or CP102272_1_4612 or CP102272_1_5110 or CP102272_1_5185 or CP102272_1_5189 or CP102272_1_997

228. Cellobiose transport via proton symport (rxn12598_c0)
   H+ [extracellular space] + CELB [extracellular space] ⇌ H+ [cytosol] + CELB [cytosol]
   Genes: CP102272_1_1042

229. NADH-Ubiquinone Oxidoreductase (Na+ translocating) (rxn13753_c0)
   H+ [cytosol] + NADH [cytosol] + 2 Na+ [cytosol] + Ubiquinone-8 [cytosol] → NAD [cytosol] + 2 Na+ [extracellular space] + Ubiquinol-8 [cytosol]
   Genes: CP102272_1_1206 or CP102272_1_1329 or CP102272_1_144 or CP102272_1_1624 or CP102272_1_1635 or CP102272_1_1841 or CP102272_1_1889 or CP102272_1_2046 or CP102272_1_2062 or CP102272_1_2321 or CP102272_1_2690 or CP102272_1_2982 or CP102272_1_2983 or CP102272_1_3010 or CP102272_1_3142 or CP102272_1_3187 or CP102272_1_3375 or CP102272_1_358 or CP102272_1_3760 or CP102272_1_3846 or CP102272_1_387 or CP102272_1_3887 or CP102272_1_442 or CP102272_1_4459 or CP102272_1_4612 or CP102272_1_482 or CP102272_1_4940 or CP102272_1_5110 or CP102272_1_5185 or CP102272_1_5189 or CP102272_1_539 or CP102272_1_974 or CP102272_1_997

230. 4-Aminobutyrate transport via ABC system (rxn13794_c0)
   H2O [cytosol] + ATP [cytosol] + GABA [extracellular space] → Phosphate [cytosol] + H+ [cytosol] + ADP [cytosol] + GABA [cytosol]
   Genes: CP102272_1_1935 or CP102272_1_3669 or CP102272_1_3913 or CP102272_1_4427 or CP102272_1_4473 or CP102272_1_4523 or CP102272_1_4525 or CP102272_1_4739 or CP102272_1_4900 or CP102272_1_4918 or CP102272_1_5247 or CP102272_1_5442 or CP102272_1_8 or CP102272_1_914

231. D-mannose transport via ABC system (rxn13849_c0)
   H2O [cytosol] + ATP [cytosol] + D-Mannose [extracellular space] → Phosphate [cytosol] + H+ [cytosol] + ADP [cytosol] + D-Mannose [cytosol]
   Genes: CP102272_1_1800 or CP102272_1_1935 or CP102272_1_284 or CP102272_1_285 or CP102272_1_3669 or CP102272_1_3683 or CP102272_1_3684 or CP102272_1_3867 or CP102272_1_3913 or CP102272_1_4427 or CP102272_1_4473 or CP102272_1_4523 or CP102272_1_4739 or CP102272_1_4900 or CP102272_1_4918 or CP102272_1_52 or CP102272_1_5442 or CP102272_1_5491 or CP102272_1_8 or CP102272_1_914 or CP102272_1_968 or CP102272_1_969

232. D-mannitol transport via ABC system (rxn13853_c0)
   H2O [cytosol] + ATP [cytosol] + D-Mannitol [extracellular space] → Phosphate [cytosol] + H+ [cytosol] + ADP [cytosol] + D-Mannitol [cytosol]
   Genes: CP102272_1_1935 or CP102272_1_3669 or CP102272_1_3913 or CP102272_1_4427 or CP102272_1_4473 or CP102272_1_4739 or CP102272_1_4900 or CP102272_1_5247 or CP102272_1_5442 or CP102272_1_654 or CP102272_1_8 or CP102272_1_914

233. Deoxycholate transporter (rxn43262_c0)
   H+ [cytosol] + Deoxycholate [cytosol] ⇌ H+ [extracellular space] + Deoxycholate [extracellular space]
   Genes: CP102272_1_2249 or CP102272_1_4483 or CP102272_1_4929

234. folate ABC transporter (rxn90019_c0)
   H2O [cytosol] + ATP [cytosol] + Folate [extracellular space] → Phosphate [cytosol] + H+ [cytosol] + ADP [cytosol] + Folate [cytosol]
   Genes: CP102272_1_4734 or CP102272_1_4735

235. N acetylgalactosamine via PTS (rxn90046_c0)
   H+ [cytosol] + Phosphoenolpyruvate [cytosol] + N-Acetyl-D-chondrosamine [extracellular space] → Pyruvate [cytosol] + N-Acetyl-D-galactosamine 6-phosphate [cytosol]
   Genes: CP102272_1_1186

236. H2Ot5 (rxn05319_c0)
   H2O [extracellular space] ⇌ H2O [cytosol]

237. Ammonia transport via diffusion (rxn05466_c0)
   NH3 [extracellular space] ⇌ NH3 [cytosol]

238. CO2 transporter via diffusion (rxn05467_c0)
   CO2 [extracellular space] ⇌ CO2 [cytosol]

239. O2 transport via diffusion (rxn05468_c0)
   O2 [extracellular space] ⇌ O2 [cytosol]

240. 5-Methylthio-D-ribose transport in/out via proton symport (rxn05481_c0)
   H+ [extracellular space] + 5-Methylthio-D-ribose [extracellular space] ⇌ H+ [cytosol] + 5-Methylthio-D-ribose [cytosol]

241. Urea transport via facilitate diffusion (rxn05667_c0)
   Urea [extracellular space] ⇌ Urea [cytosol]

242. (R)-Propane-1,2-diol transport via diffusion (extracellular to periplasm) (rxn07919_c0)
   (R)-1,2-Propanediol [cytosol] ⇌ (R)-1,2-Propanediol [extracellular space]

243. (S)-Propane-1,2-diol transport via diffusion (extracellular to periplasm) (rxn07921_c0)
   1,2-Propanediol [cytosol] ⇌ 1,2-Propanediol [extracellular space]

244. Cyanide transport via diffusion (extracellular to periplasm) (rxn08276_c0)
   HCN [cytosol] ⇌ HCN [extracellular space]

245. Dimethyl sulfoxide transport via diffusion (extracellular to periplasm) (rxn08358_c0)
   DMSO [cytosol] ⇌ DMSO [extracellular space]